A KEGG organism pathway
Organism: Mariniblastus fucicola (Prokaryotes > Bacteria > Planctomycetota > Mariniblastus) (part 2 of 2)
Genes are placed on KEGG's reference pathway by orthology. The organism may not use every step.

## Further reactions
  Phosphonoacetaldehyde <=> Acetaldehyde. Phosphonoacetaldehyde + H2O <=> Acetaldehyde + Orthophosphate (R00747, EC 3.11.1.1). Catalysed by phosphonoacetaldehyde hydrolase: phnX (MFFC18_39430).
  Pyruvate <=> Acetyl-CoA. Pyruvate + CoA + NAD+ <=> Acetyl-CoA + CO2 + NADH + H+ (R00209, EC 1.2.1.104). Catalysed by pyruvate dehydrogenase E1 component: aceE (MFFC18_29490); dihydrolipoyl dehydrogenase: lpdA (MFFC18_10780), lpd (MFFC18_16400); pyruvate dehydrogenase E2 component (dihydrolipoyllysine-residue acetyltransferase): pdhC_2 (MFFC18_29500).
  Succinate semialdehyde <=> Succinate. Succinate semialdehyde + NAD+ + H2O <=> Succinate + NADH + H+ (R00713, EC 1.2.1.16). Catalysed by succinate-semialdehyde dehydrogenase / glutarate-semialdehyde dehydrogenase: gabD1.
  Succinate semialdehyde <=> Succinate. Succinate semialdehyde + NADP+ + H2O <=> Succinate + NADPH + H+ (R00714, EC 1.2.1.16, 1.2.1.79). Catalysed by succinate-semialdehyde dehydrogenase / glutarate-semialdehyde dehydrogenase: gabD1.
  L-Glutamate <=> L-Glutamine. 2 L-Glutamate + NADP+ <=> L-Glutamine + 2-Oxoglutarate + NADPH + H+ (R00114, EC 1.4.1.13). Catalysed by glutamate synthase (NADPH) large chain: gltB_2; glutamate synthase (NADPH) small chain: gltB_1.
  L-Glutamate <=> 2-Oxoglutarate. L-Glutamate + NAD+ + H2O <=> 2-Oxoglutarate + Ammonia + NADH + H+ (R00243, EC 1.4.1.2, 1.4.1.3). Catalysed by glutamate dehydrogenase (NAD(P)+): gdhA_1; glutamate dehydrogenase: gdh (MFFC18_01600).
  2-Oxoglutarate <=> Succinyl-CoA. 2-Oxoglutarate + CoA + NAD+ <=> Succinyl-CoA + CO2 + NADH + H+ (R08549, EC 1.2.1.105). Catalysed by 2-oxoglutarate dehydrogenase E1 component: sucA (MFFC18_16420); dihydrolipoyl dehydrogenase: lpdA, lpd; 2-oxoglutarate dehydrogenase E2 component (dihydrolipoamide succinyltransferase): sucB (MFFC18_16410).
  L-Glutamate <=> L-Glutamyl-tRNA(Glu). tRNA(Glu) + L-Glutamate + ATP <=> L-Glutamyl-tRNA(Glu) + Diphosphate + AMP (R05578, EC 6.1.1.17). Catalysed by glutamyl-tRNA synthetase: gltX (MFFC18_37350).
  L-Glutamyl-tRNA(Glu) <=> (S)-4-Amino-5-oxopentanoate. L-Glutamyl-tRNA(Glu) + NADPH + H+ <=> (S)-4-Amino-5-oxopentanoate + tRNA(Glu) + NADP+ (R04109, EC 1.2.1.70). Catalysed by glutamyl-tRNA reductase: hemA (MFFC18_00980).
  (S)-4-Amino-5-oxopentanoate <=> 5-Aminolevulinate. 5-Aminolevulinate <=> (S)-4-Amino-5-oxopentanoate (R02272, EC 5.4.3.8). Catalysed by glutamate-1-semialdehyde 2,1-aminomutase: hemL_1 (MFFC18_22220), hemL_2 (MFFC18_28330), hemL1 (MFFC18_36200).
  5-Aminolevulinate <=> Porphobilinogen. 2 5-Aminolevulinate <=> Porphobilinogen + 2 H2O (R00036, EC 4.2.1.24). Catalysed by porphobilinogen synthase: hemB (MFFC18_30110).
  Porphobilinogen <=> Hydroxymethylbilane. 4 Porphobilinogen + H2O <=> Hydroxymethylbilane + 4 Ammonia (R00084, EC 2.5.1.61). Catalysed by hydroxymethylbilane synthase: hemC (MFFC18_35560).
  Uroporphyrinogen III <=> Precorrin 2. 2 S-Adenosyl-L-methionine + Uroporphyrinogen III <=> 2 S-Adenosyl-L-homocysteine + Precorrin 2 (R03194, EC 2.1.1.107). Catalysed by uroporphyrin-III C-methyltransferase: sumT (MFFC18_43970).
  3-Phospho-D-glycerate <=> 3-Phosphonooxypyruvate. 3-Phospho-D-glycerate + NAD+ <=> 3-Phosphonooxypyruvate + NADH + H+ (R01513, EC 1.1.1.95). Catalysed by D-3-phosphoglycerate dehydrogenase / 2-oxoglutarate reductase: serA_1 (MFFC18_06850), serA_2 (MFFC18_37120).
  D-Fructose 6-phosphate <=> D-Erythrose 4-phosphate. D-Fructose 6-phosphate + Orthophosphate <=> Acetyl phosphate + D-Erythrose 4-phosphate + H2O (R00761, EC 4.1.2.22). Catalysed by xylulose-5-phosphate/fructose-6-phosphate phosphoketolase: xpkA (MFFC18_25180).
  D-Fructose 6-phosphate <=> D-Fructose 1,6-bisphosphate. Diphosphate + D-Fructose 6-phosphate <=> Orthophosphate + D-Fructose 1,6-bisphosphate (R00764, EC 2.7.1.90). Catalysed by ATP-dependent phosphofructokinase / diphosphate-dependent phosphofructokinase: pfkA, pfp.
  D-Ribose 5-phosphate <=> 5-Phospho-alpha-D-ribose 1-diphosphate. ATP + D-Ribose 5-phosphate <=> AMP + 5-Phospho-alpha-D-ribose 1-diphosphate (R01049, EC 2.7.6.1). Catalysed by ribose-phosphate pyrophosphokinase: prs (MFFC18_28700).
  L-Serine <=> O-Acetyl-L-serine. L-Serine + Acetyl-CoA <=> O-Acetyl-L-serine + CoA (R00586, EC 2.3.1.30). Catalysed by serine O-acetyltransferase: cysE (MFFC18_49750).
  Hydrogen sulfide + O-Acetyl-L-serine <=> Acetate + L-Cysteine. O-Acetyl-L-serine + Hydrogen sulfide <=> L-Cysteine + Acetate (R00897, EC 2.5.1.47). Catalysed by cysteine synthase: cysK1_1 (MFFC18_41520), cysK1_2 (MFFC18_44840).
  L-Serine <=> 5,10-Methylenetetrahydromethanopterin. L-Serine + 5,6,7,8-Tetrahydromethanopterin <=> 5,10-Methylenetetrahydromethanopterin + Glycine + H2O (R09099, EC 2.1.2.1). Catalysed by glycine hydroxymethyltransferase: glyA.
  5,10-Methylenetetrahydromethanopterin <=> 5,10-Methenyltetrahydromethanopterin. 5,10-Methylenetetrahydromethanopterin + NADP+ <=> 5,10-Methenyltetrahydromethanopterin + NADPH (R08059, EC 1.5.1.-). Catalysed by methylenetetrahydrofolate/methylenetetrahydromethanopterin dehydrogenase (NADP+): mtdA.
  2-Phospho-D-glycerate <=> 3-Phospho-D-glycerate (R01518, EC 5.4.2.12). Catalysed by 2,3-bisphosphoglycerate-independent phosphoglycerate mutase: gpmI (MFFC18_50070); 2,3-bisphosphoglycerate-independent phosphoglycerate mutase: MFFC18_36530.
  alpha-D-Glucose 6-phosphate <=> beta-D-Fructose 6-phosphate (R02740, EC 5.3.1.9). Catalysed by glucose-6-phosphate isomerase: pgi.
  Homogentisate <=> 4-Maleylacetoacetate. Homogentisate + Oxygen <=> 4-Maleylacetoacetate (R02519, EC 1.13.11.5). Catalysed by homogentisate 1,2-dioxygenase: hmgA (MFFC18_30920).
  4-Hydroxybenzoate <=> Phenol. 4-Hydroxybenzoate <=> Phenol + CO2 (R01238, EC 4.1.1.61). Catalysed by flavin prenyltransferase: MFFC18_03380.
  3,4-Dihydroxybenzoate <=> 3-Carboxy-cis,cis-muconate. 3,4-Dihydroxybenzoate + Oxygen <=> 3-Carboxy-cis,cis-muconate (R01631, EC 1.13.11.3). Catalysed by protocatechuate 3,4-dioxygenase, beta subunit: pcaH (MFFC18_51250).
  Formate <=> CO2. Formate + NAD+ <=> H+ + CO2 + NADH (R00519, EC 1.17.1.9). Catalysed by formate dehydrogenase beta subunit: nqo1 (MFFC18_30690).
  Formylmethanofuran <=> Formate. Formylmethanofuran + H2O <=> Formate + Methanofuran (R08060, EC 1.2.7.12). Catalysed by formylmethanofuran dehydrogenase subunit A: fhcA; formylmethanofuran dehydrogenase subunit B: MFFC18_40370; formylmethanofuran dehydrogenase subunit C: fhcC.
  Formaldehyde <=> 5,10-Methylenetetrahydromethanopterin. 5,6,7,8-Tetrahydromethanopterin + Formaldehyde <=> 5,10-Methylenetetrahydromethanopterin + H2O (R08058, EC 4.2.1.147). Catalysed by 5,6,7,8-tetrahydromethanopterin hydro-lyase: fae_1 (MFFC18_24490), fae_2 (MFFC18_35380).
  D-Gluconic acid <=> 6-Phospho-D-gluconate. ATP + D-Gluconic acid <=> ADP + 6-Phospho-D-gluconate (R01737, EC 2.7.1.12). Catalysed by gluconokinase: gntK (MFFC18_01550).
  L-Aspartate 4-semialdehyde <=> (2S,4S)-4-Hydroxy-2,3,4,5-tetrahydrodipicolinate. L-Aspartate 4-semialdehyde + Pyruvate <=> (2S,4S)-4-Hydroxy-2,3,4,5-tetrahydrodipicolinate + H2O (R10147, EC 4.3.3.7). Catalysed by 4-hydroxy-tetrahydrodipicolinate synthase: dapA_2 (MFFC18_33280).
  3-Hydroxypimeloyl-CoA <=> 3-Oxopimeloyl-CoA. 3-Hydroxypimeloyl-CoA + NAD+ <=> 3-Oxopimeloyl-CoA + NADH + H+ (R05305, EC 1.1.1.35). Catalysed by 3-hydroxyacyl-CoA dehydrogenase / enoyl-CoA hydratase / 3-hydroxybutyryl-CoA epimerase: fadB_1.
  D-Tagaturonate <=> D-Fructuronate (R11624, EC 5.1.2.7). Catalysed by tagaturonate epimerase: MFFC18_11550.
  Xanthine <=> Urate. Xanthine + NAD+ + H2O <=> Urate + NADH + H+ (R02103, EC 1.17.1.4). Catalysed by xanthine dehydrogenase small subunit: mop (MFFC18_06150); xanthine dehydrogenase large subunit: pucD (MFFC18_06140).
  Urate <=> 5-Hydroxyisourate. Urate + Oxygen + H2O <=> 5-Hydroxyisourate + Hydrogen peroxide (R02106, EC 1.7.3.3). Catalysed by urate oxidase: uox (MFFC18_06180).
  5-Hydroxyisourate <=> 5-Hydroxy-2-oxo-4-ureido-2,5-dihydro-1H-imidazole-5-carboxylate. 5-Hydroxyisourate + H2O <=> 5-Hydroxy-2-oxo-4-ureido-2,5-dihydro-1H-imidazole-5-carboxylate (R06601, EC 3.5.2.17). Catalysed by 5-hydroxyisourate hydrolase: hiuH (MFFC18_12930).
  (S)-Allantoin <=> Allantoate. (S)-Allantoin + H2O <=> Allantoate (R02425, EC 3.5.2.5). Catalysed by allantoinase: allB_1 (MFFC18_06190).
  Ammonia <=> L-Glutamine. ATP + L-Glutamate + Ammonia <=> ADP + Orthophosphate + L-Glutamine (R00253, EC 6.3.1.2). Catalysed by glutamine synthetase: glnII (MFFC18_06530), glnA (MFFC18_08310).
  Allantoate <=> (S)-Ureidoglycine. Allantoate + H2O <=> (S)-Ureidoglycine + Ammonia + CO2 (R02423, EC 3.5.3.9). Catalysed by allantoate deiminase: hyuC (MFFC18_06160).
  (S)-Ureidoglycine <=> (S)-Ureidoglycolate. (S)-Ureidoglycine + H2O <=> (S)-Ureidoglycolate + Ammonia (R05554, EC 3.5.3.26). Catalysed by (S)-ureidoglycine aminohydrolase: MFFC18_06170.
  1,3,7-Trimethyluric acid <=> 3,6,8-Trimethylallantoin. 1,3,7-Trimethyluric acid + Oxygen + 2 H2O <=> 3,6,8-Trimethylallantoin + CO2 + Hydrogen peroxide (R07981, EC 1.7.3.3). Catalysed by urate oxidase: uox.
  3'-Phosphoadenylyl sulfate <=> Adenylyl sulfate. 3'-Phosphoadenylyl sulfate + H2O <=> Adenylyl sulfate + Orthophosphate (R00508, EC 3.1.3.7). Catalysed by bifunctional oligoribonuclease and PAP phosphatase NrnA: MFFC18_43580.
  O-Succinyl-L-homoserine + Hydrogen sulfide <=> L-Homocysteine + Succinate (R01288, EC 2.5.1.48). Catalysed by cystathionine gamma-synthase: mdeA_2 (MFFC18_35360).
  Hydrogen sulfide <=> Polysulfide. n Hydrogen sulfide + n Quinone <=> Polysulfide + n Hydroquinone (R10152, EC 1.8.5.4). Catalysed by sulfide:quinone oxidoreductase: fccB (MFFC18_36310).
  Methanethiol <=> Hydrogen sulfide. Methanethiol + Oxygen + H2O <=> Hydrogen sulfide + Formaldehyde + Hydrogen peroxide (R01851, EC 1.8.3.4). Catalysed by methanethiol oxidase: MFFC18_30610.
  Thiosulfate <=> Sulfite. Thiosulfate + Cyanide ion <=> Sulfite + Thiocyanate (R01931, EC 2.8.1.1). Catalysed by thiosulfate/3-mercaptopyruvate sulfurtransferase: sseA (MFFC18_05170).
  D-Glucose 1-phosphate <=> UDP-glucose. UTP + D-Glucose 1-phosphate <=> Diphosphate + UDP-glucose (R00289, EC 2.7.7.9). Catalysed by UTP--glucose-1-phosphate uridylyltransferase: gtaB (MFFC18_06580).
  UDP-glucose <=> UDP-glucuronate. UDP-glucose + H2O + 2 NAD+ <=> UDP-glucuronate + 2 NADH + 2 H+ (R00286, EC 1.1.1.22). Catalysed by UDPglucose 6-dehydrogenase: tuaD (MFFC18_01310).
  Ethanol <=> Acetaldehyde. Ethanol + NADP+ <=> Acetaldehyde + NADPH + H+ (R00746, EC 1.1.1.2). Catalysed by alcohol dehydrogenase (NADP+): dkgA_1 (MFFC18_27540); alcohol/geraniol dehydrogenase (NADP+): ahr (MFFC18_48760).
  Ethanol <=> Acetaldehyde. Ethanol + NAD+ <=> Acetaldehyde + NADH + H+ (R00754, EC 1.1.1.1). Catalysed by alcohol dehydrogenase, propanol-preferring: MFFC18_15010.
  D-Fructose 1-phosphate <=> Glycerone phosphate. D-Fructose 1-phosphate <=> Glycerone phosphate + D-Glyceraldehyde (R02568, EC 4.1.2.13). Catalysed by fructose-bisphosphate aldolase, class II: fbaA.
  D-Glucose 1-phosphate <=> alpha-D-Glucose. D-Glucose 1-phosphate + H2O <=> alpha-D-Glucose + Orthophosphate (R00947, EC 3.1.3.10). Catalysed by glucose-1-phosphatase: yihX (MFFC18_22700).
  alpha-D-Glucose <=> beta-D-Glucose (R01602, EC 5.1.3.3). Catalysed by aldose 1-epimerase: mro_1 (MFFC18_28780), mro_2 (MFFC18_32000).
  D-Glucono-1,5-lactone <=> D-Gluconic acid. D-Glucono-1,5-lactone + H2O <=> D-Gluconic acid (R01519, EC 3.1.1.17). Catalysed by gluconolactonase: gnl (MFFC18_41260).
  beta-D-Glucose <=> beta-D-Glucose 6-phosphate. ATP + beta-D-Glucose <=> ADP + beta-D-Glucose 6-phosphate (R01600, EC 2.7.1.2). Catalysed by glucokinase: glcK_1 (MFFC18_24860), glcK_2 (MFFC18_30450).
  alpha-D-Glucose <=> alpha-D-Glucose 6-phosphate. ATP + alpha-D-Glucose <=> ADP + alpha-D-Glucose 6-phosphate (R01786, EC 2.7.1.2). Catalysed by glucokinase: glcK_1, glcK_2.
  D-Glucose 1-phosphate <=> alpha-D-Glucose 6-phosphate (R00959, EC 5.4.2.2). Catalysed by phosphoglucomutase: pgcA (MFFC18_31170).
  myo-Inositol <=> 2,4,6/3,5-Pentahydroxycyclohexanone. myo-Inositol + NAD+ <=> 2,4,6/3,5-Pentahydroxycyclohexanone + NADH + H+ (R01183, EC 1.1.1.18). Catalysed by myo-inositol 2-dehydrogenase / D-chiro-inositol 1-dehydrogenase: ligC_1 (MFFC18_16630).
  Benzoyl phosphate <=> Benzoate. Benzoyl phosphate + H2O <=> Benzoate + Orthophosphate (R01421, EC 3.6.1.7). Catalysed by acylphosphatase: acyP (MFFC18_24170).
  Cholesterol <=> Cholest-4-en-3-one. Cholesterol + Oxygen <=> Cholest-4-en-3-one + Hydrogen peroxide (R01459, EC 1.1.3.6). Catalysed by cholesterol oxidase: choB (MFFC18_09650).
  D-Glucuronate <=> D-Fructuronate (R01482, EC 5.3.1.12). Catalysed by glucuronate isomerase: uxaC.
  Pyridoxamine <=> Pyridoxal. Pyridoxamine + H2O + Oxygen <=> Pyridoxal + Ammonia + Hydrogen peroxide (R01710, EC 1.4.3.5). Catalysed by pyridoxamine 5'-phosphate oxidase: pdxH (MFFC18_13760).
  Pyridoxine <=> Pyridoxal. Pyridoxine + Oxygen <=> Pyridoxal + Hydrogen peroxide (R01711, EC 1.4.3.5). Catalysed by pyridoxamine 5'-phosphate oxidase: pdxH.
  O-Phospho-L-homoserine <=> L-Threonine. O-Phospho-L-homoserine + H2O <=> L-Threonine + Orthophosphate (R01466, EC 4.2.3.1). Catalysed by threonine synthase: thrC (MFFC18_41570).
  L-Threonine <=> Glycine. L-Threonine <=> Glycine + Acetaldehyde (R00751, EC 4.1.2.48). Catalysed by threonine aldolase: ltaA (MFFC18_31140).
  L-Homoserine <=> L-Aspartate 4-semialdehyde. L-Homoserine + NAD+ <=> L-Aspartate 4-semialdehyde + NADH + H+ (R01773, EC 1.1.1.3). Catalysed by homoserine dehydrogenase: hom (MFFC18_36540).
  L-Homoserine <=> L-Aspartate 4-semialdehyde. L-Homoserine + NADP+ <=> L-Aspartate 4-semialdehyde + NADPH + H+ (R01775, EC 1.1.1.3). Catalysed by homoserine dehydrogenase: hom.
  L-Rhamnose <=> L-Rhamnulose (R02437, EC 5.3.1.14). Catalysed by L-rhamnose isomerase: rhaA (MFFC18_27950).
  L-Rhamnulose <=> L-Rhamnulose 1-phosphate. ATP + L-Rhamnulose <=> ADP + L-Rhamnulose 1-phosphate (R03014, EC 2.7.1.5). Catalysed by rhamnulokinase: rhaB (MFFC18_27680).
  epsilon-Caprolactone <=> 6-Hydroxyhexanoic acid. epsilon-Caprolactone + H2O <=> 6-Hydroxyhexanoic acid (R03751, EC 3.1.1.17). Catalysed by gluconolactonase: gnl.
  6-Hydroxyhexanoic acid <=> Adipate semialdehyde. 6-Hydroxyhexanoic acid + NADP+ <=> Adipate semialdehyde + NADPH + H+ (R05231, EC 1.1.1.2). Catalysed by alcohol dehydrogenase (NADP+): dkgA_1.
  LL-2,6-Diaminoheptanedioate <=> meso-2,6-Diaminoheptanedioate (R02735, EC 5.1.1.7). Catalysed by diaminopimelate epimerase: dapF (MFFC18_35270).
  meso-2,6-Diaminoheptanedioate <=> L-Lysine. meso-2,6-Diaminoheptanedioate <=> L-Lysine + CO2 (R00451, EC 4.1.1.20). Catalysed by diaminopimelate decarboxylase: lysA_1 (MFFC18_13900), lysA_2 (MFFC18_37620).
  L-Fuculose 1-phosphate <=> (S)-Lactaldehyde + Glycerone phosphate. L-Fuculose 1-phosphate <=> Glycerone phosphate + (S)-Lactaldehyde (R02262, EC 4.1.2.17). Catalysed by L-fuculose-phosphate aldolase: fucA (MFFC18_36090).
  D-Fructose <=> D-Fructose 1-phosphate. Protein N(pi)-phospho-L-histidine + D-Fructose <=> Protein histidine + D-Fructose 1-phosphate (R03232, EC 2.7.1.202). Catalysed by fructose PTS system EIIBC or EIIC component: fruA_2 (MFFC18_37550).
  D-Allose 6-phosphate <=> D-Allulose 6-phosphate (R09030, EC 5.3.1.6). Catalysed by ribose 5-phosphate isomerase B: ywlF.
  Geraniol <=> Geranial. Geraniol + NADP+ <=> Geranial + NADPH + H+ (R03581, EC 1.1.1.183). Catalysed by alcohol/geraniol dehydrogenase (NADP+): ahr.
  (2E)-5-Methylhexa-2,4-dienoyl-CoA <=> 3-Hydroxy-5-methylhex-4-enoyl-CoA. (2E)-5-Methylhexa-2,4-dienoyl-CoA + H2O <=> 3-Hydroxy-5-methylhex-4-enoyl-CoA (R08093, EC 4.2.1.17). Catalysed by 3-hydroxyacyl-CoA dehydrogenase / enoyl-CoA hydratase / 3-hydroxybutyryl-CoA epimerase: fadB_1.
  3-Hydroxy-5-methylhex-4-enoyl-CoA <=> 5-Methyl-3-oxo-4-hexenoyl-CoA. 3-Hydroxy-5-methylhex-4-enoyl-CoA + NAD+ <=> 5-Methyl-3-oxo-4-hexenoyl-CoA + NADH + H+ (R08094, EC 1.1.1.35). Catalysed by 3-hydroxyacyl-CoA dehydrogenase / enoyl-CoA hydratase / 3-hydroxybutyryl-CoA epimerase: fadB_1.
  O-Phospho-L-serine <=> 3-Phosphonooxypyruvate. O-Phospho-L-serine + 2-Oxoglutarate <=> 3-Phosphonooxypyruvate + L-Glutamate (R04173, EC 2.6.1.52). Catalysed by phosphoserine aminotransferase: serC (MFFC18_37130).
  2,3,4,5-Tetrahydrodipicolinate <=> (2S,4S)-4-Hydroxy-2,3,4,5-tetrahydrodipicolinate. 2,3,4,5-Tetrahydrodipicolinate + NAD+ + H2O <=> (2S,4S)-4-Hydroxy-2,3,4,5-tetrahydrodipicolinate + NADH + H+ (R04198, EC 1.17.1.8). Catalysed by 4-hydroxy-tetrahydrodipicolinate reductase: dapB (MFFC18_38120).
  2,3,4,5-Tetrahydrodipicolinate <=> (2S,4S)-4-Hydroxy-2,3,4,5-tetrahydrodipicolinate. 2,3,4,5-Tetrahydrodipicolinate + NADP+ + H2O <=> (2S,4S)-4-Hydroxy-2,3,4,5-tetrahydrodipicolinate + NADPH + H+ (R04199, EC 1.17.1.8). Catalysed by 4-hydroxy-tetrahydrodipicolinate reductase: dapB.
  Chloroacetaldehyde <=> Chloroacetic acid. Chloroacetaldehyde + NAD+ + H2O <=> Chloroacetic acid + NADH + H+ (R05286, EC 1.2.1.3). Catalysed by aldehyde dehydrogenase (NAD+): aldA.
  Chloroacetic acid <=> Glycolate. Chloroacetic acid + H2O <=> Glycolate + Hydrochloric acid (R05287, EC 3.8.1.2). Catalysed by 2-haloacid dehalogenase: MFFC18_14860.
  trans-3-Chloro-2-propene-1-ol <=> trans-3-Chloroallyl aldehyde. trans-3-Chloro-2-propene-1-ol + NAD+ <=> trans-3-Chloroallyl aldehyde + NADH + H+ (R05233, EC 1.1.1.1). Catalysed by alcohol dehydrogenase, propanol-preferring: MFFC18_15010.
  trans-3-Chloroallyl aldehyde <=> trans-3-Chloroacrylic acid. trans-3-Chloroallyl aldehyde + H2O <=> trans-3-Chloroacrylic acid + 2 H+ (R05237, EC 1.2.1.3). Catalysed by aldehyde dehydrogenase (NAD+): aldA.
  cis-3-Chloro-2-propene-1-ol <=> cis-3-Chloroallyl aldehyde. cis-3-Chloro-2-propene-1-ol + NAD+ <=> cis-3-Chloroallyl aldehyde + NADH + H+ (R05234, EC 1.1.1.1). Catalysed by alcohol dehydrogenase, propanol-preferring: MFFC18_15010.
  cis-3-Chloroallyl aldehyde <=> cis-3-Chloroacrylic acid. cis-3-Chloroallyl aldehyde + H2O <=> cis-3-Chloroacrylic acid + 2 H+ (R05238, EC 1.2.1.3). Catalysed by aldehyde dehydrogenase (NAD+): aldA.
  Phenylacetaldehyde <=> Phenylacetic acid. Phenylacetaldehyde + NAD+ + H2O <=> Phenylacetic acid + NADH + H+ (R02536, EC 1.2.1.39). Catalysed by phenylacetaldehyde dehydrogenase: feaB (MFFC18_05950).
  Phenylpropanoate <=> cis-3-(Carboxy-ethyl)-3,5-cyclo-hexadiene-1,2-diol. Phenylpropanoate + Oxygen + NADH + H+ <=> cis-3-(Carboxy-ethyl)-3,5-cyclo-hexadiene-1,2-diol + NAD+ (R06782, EC 1.14.12.19). Catalysed by 3-phenylpropionate/trans-cinnamate dioxygenase ferredoxin component: ndoA.
  1-Hydroxymethylnaphthalene <=> 1-Naphthaldehyde. 1-Hydroxymethylnaphthalene + NAD+ <=> 1-Naphthaldehyde + NADH + H+ (R06917, EC 1.1.1.1). Catalysed by alcohol dehydrogenase, propanol-preferring: MFFC18_15010.
  (2-Naphthyl)methanol <=> 2-Naphthaldehyde. (2-Naphthyl)methanol + NAD+ <=> 2-Naphthaldehyde + NADH + H+ (R06927, EC 1.1.1.1). Catalysed by alcohol dehydrogenase, propanol-preferring: MFFC18_15010.
  Phenylacetonitrile <=> Phenylacetic acid. Phenylacetonitrile + 2 H2O <=> Phenylacetic acid + Ammonia (R07855, EC 3.5.5.1). Catalysed by nitrilase: nitA (MFFC18_08010).
  Benzonitrile <=> Benzoate. Benzonitrile + 2 H2O <=> Benzoate + Ammonia (R05591, EC 3.5.5.1). Catalysed by nitrilase: nitA.
  Trinitrotoluene <=> 4-Hydroxylamino-2,6-dinitrotoluene. Trinitrotoluene + 2 NADPH + 2 H+ <=> 4-Hydroxylamino-2,6-dinitrotoluene + 2 NADP+ + H2O (R08014, EC 1.-.-.-). Catalysed by nitroreductase / dihydropteridine reductase: nfnB (MFFC18_25420); N-ethylmaleimide reductase: nemA (MFFC18_48770).
  Trinitrotoluene <=> 4-Hydroxylamino-2,6-dinitrotoluene. Trinitrotoluene + 2 NADH + 2 H+ <=> 4-Hydroxylamino-2,6-dinitrotoluene + 2 NAD+ + H2O (R08017, EC 1.-.-.-). Catalysed by nitroreductase / dihydropteridine reductase: nfnB; N-ethylmaleimide reductase: nemA.
  Trinitrotoluene <=> 2-Hydroxylamino-4,6-dinitrotoluene. Trinitrotoluene + 2 NADH + 2 H+ <=> 2-Hydroxylamino-4,6-dinitrotoluene + 2 NAD+ + H2O (R08042, EC 1.-.-.-). Catalysed by nitroreductase / dihydropteridine reductase: nfnB; N-ethylmaleimide reductase: nemA.
  Nerol <=> cis-Citral. Nerol + NADP+ <=> cis-Citral + NADPH + H+ (R08083, EC 1.1.1.183). Catalysed by alcohol/geraniol dehydrogenase (NADP+): ahr.
  L-Fucono-1,5-lactone <=> L-Fuconate. L-Fucono-1,5-lactone + H2O <=> L-Fuconate (R10689, EC 3.1.1.120). Catalysed by L-fucono-1,5-lactonase: MFFC18_08070.
  L-Fuconate <=> 2-Dehydro-3-deoxy-L-fuconate. L-Fuconate <=> 2-Dehydro-3-deoxy-L-fuconate + H2O (R03688, EC 4.2.1.68). Catalysed by L-fuconate dehydratase: MFFC18_00240.
  1D-chiro-Inositol <=> 1-Keto-D-chiro-inositol. 1D-chiro-Inositol + NAD+ <=> 1-Keto-D-chiro-inositol + NADH + H+ (R09951, EC 1.1.1.369). Catalysed by myo-inositol 2-dehydrogenase / D-chiro-inositol 1-dehydrogenase: ligC_1.
  1-Keto-D-chiro-inositol <=> 2,4,6/3,5-Pentahydroxycyclohexanone (R09952, EC 5.3.99.11). Catalysed by 2-keto-myo-inositol isomerase: iolI_2 (MFFC18_36660).

## Other genes on the map
  puuR (MFFC18_10330): HTH-type transcriptional regulator PuuR [K26933; EC 4.2.99.25]

The pathway described above: Microbial metabolism in diverse environments - Mariniblastus fucicola
KEGG pathway mff01120

## Modules complete in this genome
  Pentose phosphate pathway (Pentose phosphate cycle) (M00004)
  Pentose phosphate pathway, oxidative phase, glucose-6P => ribulose-5P (M00006)
  Pentose phosphate pathway, non-oxidative phase, fructose-6P => ribose-5P (M00007)
  Assimilatory sulfate reduction, sulfate => H2S (M00176)
  CAM (Crassulacean acid metabolism), dark (M00168)

## Related pathways
  Glycolysis / Gluconeogenesis; Citrate cycle (TCA cycle); Pentose phosphate pathway; Fructose and mannose metabolism; Ascorbate and aldarate metabolism; Purine metabolism; Glycine, serine and threonine metabolism; Lysine biosynthesis; Lysine degradation; Tyrosine metabolism; Phenylalanine metabolism; Benzoate degradation; Phosphonate and phosphinate metabolism; Inositol phosphate metabolism; Pyruvate metabolism; Chloroalkane and chloroalkene degradation; Naphthalene degradation; Aminobenzoate degradation; Glyoxylate and dicarboxylate metabolism; Nitrotoluene degradation; Styrene degradation; Methane metabolism; Carbon fixation by Calvin cycle; Other carbon fixation pathways; Vitamin B6 metabolism; Nicotinate and nicotinamide metabolism; Pinene, camphor and geraniol degradation; Nitrogen metabolism; Sulfur metabolism; Caprolactam degradation
